Glycolysis / Gluconeogenesis in Gardnerella vaginalis
Subsystem of 2702.94 (emmamglass/bacterialvaginosis_interactions), a genome-scale metabolic model of Gardnerella vaginalis. It holds 18 reactions and 29 genes.
The model file names no subsystems; reactions are grouped by the subsystem or pathway that their identifiers have in BiGG, VMH, KEGG or MetaCyc, so a group may be only a fragment of its pathway.
Identifiers like sij:SCIP_0358 are KEGG genes, often of other species, which seem to stand in for this genome's matching genes.

1. Phosphoglucomutase (rxn33867_c), EC 5.4.2.2, 5.4.2.5
   Glucose-1-phosphate <-> D-glucose-6-phosphate  (cytosol)
   Genes: sij:SCIP_0358 or salx:SALLE_v1c03860

2. Glucose-6-Phosphate Isomerase (rxn34220_c), EC 5.1.3.15, 5.3.1.9
   D-glucose-6-phosphate <-> beta-D-Glucose 6-phosphate  (cytosol)
   Genes: bln:Blon_0417 or sniv:SFSGTM_15350 or vei:Veis_4222

3. Glucokinase (rxn33404_c), EC 2.7.1.1, 2.7.1.2
   ATP + beta-D-Glucose <-> beta-D-Glucose 6-phosphate + ADP + H+  (cytosol)
   Genes: sij:SCIP_0769 or nmk:CHR53_03970 or ckl:CKL_1597 or sik:K710_0560 or sale:EPH95_00425

4. Glucose-6-Phosphate Isomerase (rxn33486_c), EC 5.3.1.9
   beta-D-Glucose 6-phosphate <-> D-fructose-6-phosphate  (cytosol)
   Genes: bln:Blon_0417 or sniv:SFSGTM_15350 or vei:Veis_4222

5. ATP:alpha-D-glucose 6-phosphotransferase (rxn38359_c), EC 2.7.1.1, 2.7.1.2
   ATP + ALPHA-D-GLUCOSE <-> 6-O-phosphonato-alpha-D-glucopyranose + ADP + H+  (cytosol)
   Genes: sij:SCIP_0769 or nmk:CHR53_03970 or ckl:CKL_1597 or sik:K710_0560 or sale:EPH95_00425

6. RXN-6182 (rxn38399_c), EC 5.3.1.9
   6-O-phosphonato-alpha-D-glucopyranose <-> 6-O-phosphonato-beta-D-fructofuranose  (cytosol)
   Genes: bln:Blon_0417 or sniv:SFSGTM_15350 or vei:Veis_4222

7. 2-Phospho-D-glycerate 2,3-phosphomutase (rxn35234_c), EC 5.4.2.1, 5.4.2.11, 5.4.2.12
   3-Phosphoglycerate <-> 2-Phospho-D-glycerate  (cytosol)
   Genes: gvi:gll1875 or bcho:BcFMB_06125 or gvg:HMPREF0421_20538 or serw:FY030_15480

8. 14-3-2-protein (rxn37953_c), EC 4.2.1.11
   2-Phospho-D-glycerate <-> H2O + Phosphoenolpyruvate  (cytosol)
   Genes: bde:BDP_0870

9. ATP:pyruvate 2-O-phosphotransferase (rxn35242_c), EC 2.7.1.40
   ADP + Phosphoenolpyruvate + H+ <-> ATP + Pyruvate  (cytosol)
   Genes: sij:SCIP_0545

10. pyruvate dehydrogenase E1 component alpha subunit (rxn31361_c), EC 1.2.4.1, 2.2.1.6, 4.1.1.1
   Pyruvate + TPP + H+ -> CO2 + 2-Hydroxyethyl-ThPP  (cytosol)
   Genes: btp:D805_0308 or bsca:BBSC_2168

11. (S)-Lactate:NAD+ oxidoreductase (rxn34240_c), EC 1.1.1.27
   L-Lactate + NAD <-> NADH + Pyruvate + H+  (cytosol)
   Genes: bpsp:AH67_06555

12. ALCOHOL-DEHYDROG-RXN (rxn38034_c), EC 1.1.1.1, 1.1.1.71
   Ethanol + NAD <-> Acetaldehyde + NADH + H+  (cytosol)
   Genes: gvg:HMPREF0421_20841 or sij:SCIP_0189 or std:SPPN_10495 or mdx:BTO20_12475

13. Enzyme N6-(Dihydrolipoyl)Lysine:Nad+ Oxidoreductase; Dihydrolipoyl Dehydrogenase (rxn31329_c), EC 1.8.1.4
   Dihydrolipoamide-E + NAD <-> Enzyme N6-(lipoyl)lysine + NADH + H+  (cytosol)
   Genes: sij:SCIP_0493

14. Aldose 1-epimerase (rxn34185_c), EC 5.1.3.3
   D-Glucose <-> beta-D-Glucose  (cytosol)
   Genes: sij:SCIP_0859

15. 3-PGK (rxn38257_c), EC 2.7.2.3
   ATP + 3-Phosphoglycerate <-> 1,3-Bisphospho-D-glycerate + ADP  (cytosol)
   Genes: gvh:HMPREF9231_0796

16. 3-phosphoglyceraldehyde dehydrogenase (rxn38113_c), EC 1.2.1.12, 1.2.1.59
   NAD + Phosphate + Glyceraldehyde3-phosphate <-> NADH + H+ + 1,3-Bisphospho-D-glycerate  (cytosol)
   Genes: pdo:PSDT_0651

17. 1,6-Diphosphofructose aldolase (rxn38097_c), EC 4.1.2.13
   1,6-di-O-phosphonato-beta-D-fructofuranose <-> Glycerone-phosphate + Glyceraldehyde3-phosphate  (cytosol)
   Genes: bla:BLA_0119

18. Triosephosphate Isomerase (rxn33035_c), EC 5.3.1.1
   Glyceraldehyde3-phosphate <-> Glycerone-phosphate  (cytosol)
   Genes: sij:SCIP_0661

Genes: sij:SCIP_0358, salx:SALLE_v1c03860, sij:SCIP_0769, nmk:CHR53_03970, ckl:CKL_1597, sik:K710_0560, sale:EPH95_00425, sij:SCIP_0545, bln:Blon_0417, sniv:SFSGTM_15350, vei:Veis_4222, bde:BDP_0870, gvi:gll1875, bcho:BcFMB_06125, gvg:HMPREF0421_20538, serw:FY030_15480, gvg:HMPREF0421_20841, sij:SCIP_0189, std:SPPN_10495, mdx:BTO20_12475, sij:SCIP_0493, sij:SCIP_0859, sij:SCIP_0661, btp:D805_0308, bsca:BBSC_2168, gvh:HMPREF9231_0796, bla:BLA_0119, pdo:PSDT_0651, bpsp:AH67_06555